One subsystem of AGORA2 Staphylococcus aureus subsp aureus USA300 TCH959, a genome-scale metabolic model of Staphylococcus aureus subsp aureus USA300 TCH959, version 2.01: 3 reactions and 1 gene.

1. Myo-Inositol 1-Phosphatase, EC 3.1.3.25
   Water + 1D-myo-inositol 1-phosphate(2-) → myo-inositol + hydrogenphosphate  (cytosol)
   Genes: HMPREF0776_RS03045
   Rhea 27673; KEGG R01185; MetaNetX MNXR101570

2. Myo-Inositol 3-Phosphatase, EC 3.1.3.25
   Water + 1D-myo-inositol 3-phosphate(2-) → myo-inositol + hydrogenphosphate  (cytosol)
   Genes: HMPREF0776_RS03045
   Rhea 30742; KEGG R01187; MetaNetX MNXR101574

3. Myo-Inositol 4-Phosphatase, EC 3.1.3.25
   Water + 1D-myo-inositol 4-phosphate(2-) → myo-inositol + hydrogenphosphate  (cytosol)
   Genes: HMPREF0776_RS03045
   Rhea 30738; KEGG R01186; MetaNetX MNXR101579

Subsystem: Inositol phosphate metabolism